# Phosphatidylcholine Biosynthesis PC(18:3(9Z,12Z,15Z)/15:0) (SMP0131005)

Organism: Mus musculus
Category: Metabolite Pathway / Metabolic

## Description
Phosphatidylcholines (PC) are a class of phospholipids that incorporate a phosphocholine headgroup into a diacylglycerol backbone. They are the most abundant phospholipid in eukaryotic cell membranes and has both structural and signalling roles. In eukaryotes, there exist two phosphatidylcholine biosynthesis pathways: the Kennedy pathway and the methylation pathway. The Kennedy pathway begins with the direct phosphorylation of free choline into phosphocholine followed by conversion into CDP-choline and subsequently phosphatidylcholine. It is the major synthesis route in animals. The methylation pathway involves the 3 successive methylations of phosphatidylethanolamine to form phosphatidylcholine. The first reaction of the Kennedy pathway involves the cytosol-localized enzyme choline/ethanolamine kinase catalyzing the conversion of choline into phosphocholine. Second, choline-phosphate cytidylyltransferase, localized to the endoplasmic reticulum membrane, catalyzes the conversion of phosphocholine to CDP-choline. Last, choline/ethanolaminephosphotransferase catalyzes phosphatidylcholine biosynthesis from CDP-choline. It requires either magnesium or manganese ions as cofactors. A parallel Kennedy pathway forms phosphatidylethanolamine from ethanolamine - the only difference being a different enzyme, ethanolamine-phosphate cytidylyltransferase, catalyzing the second step. Phosphatidylethanolamine is also synthesized from phosphatidylserine in the mitochondrial membrane by phosphatidylserine decarboxylase. Phosphatidylethanolamine funnels into the methylation pathway in which phosphatidylethanolamine N-methyltransferase (PEMT) then catalyzes three sequential N-methylation steps to convert phosphatidylethanolamine to phosphatidylcholine. PEMT uses S-adenosyl-L-methionine as a methyl donor.

## Proteins
Ethanolamine-phosphate cytidylyltransferase (Pcyt2, Q922E4); Phosphatidylethanolamine N-methyltransferase (Pemt, Q61907); Phosphatidylethanolamine N-methyltransferase (Pemt, Q8R0I1); Choline-phosphate cytidylyltransferase; Choline/ethanolamine kinase; Choline/EthanolaminePhosphoTransferase

## Genes in the diagram
Chka, Cept1

## Metabolites
Adenosine diphosphate; Adenosine triphosphate; Carbon dioxide; CDP-Choline; CDP-ethanolamine; Choline; Cytidine monophosphate; Cytidine triphosphate; DG(18:3(9Z,12Z,15Z)/15:0/0:0); Ethanolamine; Hydrogen Ion; O-Phosphoethanolamine; PC(18:3(9Z,12Z,15Z)/15:0); PE(18:3(9Z,12Z,15Z)/15:0); PE-NMe(18:3(9Z,12Z,15Z)/15:0); PE-NMe2(18:3(9Z,12Z,15Z)/15:0); Phosphorylcholine; PS(18:3(9Z,12Z,15Z)/15:0); Pyrophosphate; S-Adenosylhomocysteine; S-Adenosylmethionine

## Reactions among these elements
1. Ethanolamine + Adenosine triphosphate => O-Phosphoethanolamine + Adenosine diphosphate + Hydrogen Ion; catalysed by Choline/ethanolamine kinase (Chka)
2. Cytidine triphosphate + O-Phosphoethanolamine => Pyrophosphate + CDP-ethanolamine; catalysed by Ethanolamine-phosphate cytidylyltransferase (Pcyt2)
3. CDP-ethanolamine + DG(18:3(9Z,12Z,15Z)/15:0/0:0) => Cytidine monophosphate + PE(18:3(9Z,12Z,15Z)/15:0); catalysed by Choline/ethanolaminephosphotransferase
4. S-Adenosylmethionine + PE(18:3(9Z,12Z,15Z)/15:0) => S-Adenosylhomocysteine + PE-NMe(18:3(9Z,12Z,15Z)/15:0); catalysed by Phosphatidylethanolamine N-methyltransferase
5. PE-NMe(18:3(9Z,12Z,15Z)/15:0) + S-Adenosylmethionine => PE-NMe2(18:3(9Z,12Z,15Z)/15:0) + S-Adenosylhomocysteine; catalysed by Phosphatidylethanolamine N-methyltransferase
6. S-Adenosylmethionine + PE-NMe2(18:3(9Z,12Z,15Z)/15:0) => S-Adenosylhomocysteine + PC(18:3(9Z,12Z,15Z)/15:0); catalysed by Phosphatidylethanolamine N-methyltransferase
7. Choline + Adenosine triphosphate => Phosphorylcholine + Adenosine diphosphate; catalysed by Choline/ethanolamine kinase (Chka)
8. Phosphorylcholine + Cytidine triphosphate + Hydrogen Ion => CDP-Choline + Pyrophosphate; catalysed by Choline-phosphate cytidylyltransferase (Pcyt1a)
9. CDP-Choline + DG(18:3(9Z,12Z,15Z)/15:0/0:0) => Cytidine monophosphate + Hydrogen Ion + PC(18:3(9Z,12Z,15Z)/15:0); catalysed by Choline/ethanolaminephosphotransferase
10. PS(18:3(9Z,12Z,15Z)/15:0) => PE(18:3(9Z,12Z,15Z)/15:0) + Carbon dioxide; catalysed by Phosphatidylserine decarboxylase

## References
PMID 8307580, PMID 7918629, PMID 9148929, PMID 15489334, PMID 21183079, PMID 9714798, PMID 10706593, PMID 19468303